AGORA2 Streptococcus agalactiae str Gottschalk 1002A: Glycine, serine, alanine, and threonine metabolism
Organism: Streptococcus agalactiae str Gottschalk 1002A
17 reactions and 18 genes.

1. O3-Acetyl-L-serine acetate-lyase (adding 3,4-dihydroxypyridin-1-yl) (ALSAR)
   3,4-Dihydroxypyridine + O-Acetyl-L-serine ⇌ 3-(3,4-Dihydroxypyridin-1-yl)-L-alanine + Acetate + 2 proton  (cytosol)
   Genes: SAG0192_RS116110 or WP_000262522.1

2. aspartate kinase, irreversible (ASPKi)
   L-aspartate + ATP → 4-Phospho-L-aspartate + ADP  (cytosol)
   Genes: 1105236.3.948.peg

3. aspartate-semialdehyde dehydrogenase (ASAD), EC 1.2.1.11
   L-Aspartate 4-semialdehyde + Nicotinamide adenine dinucleotide phosphate + hydrogenphosphate ⇌ 4-Phospho-L-aspartate + proton + Nicotinamide adenine dinucleotide phosphate - reduced  (cytosol)
   Genes: 1105236.3.1062_2.peg
   MetaNetX MNXR832

4. choline dehydrogenase (CHOLD), EC 1.1.1.-, 1.1.1.1
   Choline + Nicotinamide adenine dinucleotide → betaine aldehyde + proton + Nicotinamide adenine dinucleotide - reduced  (cytosol)
   Genes: SAG0192_RS118825 or SAG0192_RS118820 or QOR44_RS07990
   Rhea 33054; KEGG R08557; MetaNetX MNXR96697

5. glycine cleavage complex (GCCb), EC 2.1.2.10
   S-Aminomethyldihydrolipoylprotein + 5,6,7,8-Tetrahydrofolate → Dihydrolipolprotein + 5,10-Methylenetetrahydrofolate + Ammonium  (cytosol)
   Genes: WP_000686116.1 or SAG0192_RS118690
   MetaNetX MNXR82977

6. Glycine Hydroxymethyltransferase, Reversible (GHMT2r), EC 2.1.2.1
   L-serine + 5,6,7,8-Tetrahydrofolate ⇌ Glycine + Water + 5,10-Methylenetetrahydrofolate  (cytosol)
   Genes: 1105236.3.1043.peg
   Rhea 15484; KEGG R00945; MetaNetX MNXR100142

7. Threonine Aldolase (THRAr), EC 4.1.2.5
   L-threonine ⇌ Acetaldehyde + Glycine  (cytosol)
   Genes: 1105236.3.1764.peg
   MetaNetX MNXR5055

8. glycerate dehydrogenase (GLYD), EC 1.1.1.29
   proton + 3-hydroxypyruvate + Nicotinamide adenine dinucleotide - reduced ⇌ D-glycerate + Nicotinamide adenine dinucleotide  (cytosol)
   Genes: SAG0192_RS112520 or SAG0192_RS112520 or SAG0192_RS112520
   MetaNetX MNXR2769

9. Glycerate dehydrogenase (NADP) (GLYDy), EC 1.1.1.79, 1.1.1.81
   proton + 3-hydroxypyruvate + Nicotinamide adenine dinucleotide phosphate - reduced ⇌ D-glycerate + Nicotinamide adenine dinucleotide phosphate  (cytosol)
   Genes: SAG0192_RS112520 or SAG0192_RS112520
   MetaNetX MNXR3016

10. homoserine dehydrogenase (NADH) (HSDx), EC 1.1.1.3
   L-homoserine + Nicotinamide adenine dinucleotide ⇌ L-Aspartate 4-semialdehyde + proton + Nicotinamide adenine dinucleotide - reduced  (cytosol)
   Genes: 1105236.3.998.peg
   MetaNetX MNXR3044

11. homoserine dehydrogenase (NADPH) (HSDy), EC 1.1.1.3
   L-homoserine + Nicotinamide adenine dinucleotide phosphate ⇌ L-Aspartate 4-semialdehyde + proton + Nicotinamide adenine dinucleotide phosphate - reduced  (cytosol)
   Genes: 1105236.3.998.peg
   MetaNetX MNXR3045

12. homoserine kinase (HSK), EC 2.7.1.39
   ATP + L-homoserine → ADP + proton + O-phosphonato-L-homoserine(2-)  (cytosol)
   Genes: 1105236.3.999_6.peg
   Rhea 13988; KEGG R01771; MetaNetX MNXR100737

13. Threonine Synthase (THRS), EC 4.2.3.1
   Water + O-phosphonato-L-homoserine(2-) → hydrogenphosphate + L-threonine  (cytosol)
   Genes: 1105236.3.398.peg
   KEGG R01466; MetaNetX MNXR104846

14. L-Threonine Deaminase (THRD_L), EC 4.3.1.19
   L-threonine → 2-Oxobutanoate + Ammonium  (cytosol)
   KEGG R00996; MetaNetX MNXR104714

15. 3-Phospho-D-glycerateNAD+ 2-oxidoreductase (PGCDr), EC 1.1.1.95
   3-Phospho-D-glycerate + Nicotinamide adenine dinucleotide ⇌ 3-phosphonatooxypyruvate(3-) + proton + Nicotinamide adenine dinucleotide - reduced  (cytosol)
   Genes: 1105236.3.1949.peg
   MetaNetX MNXR4184

16. Phosphoserine Transaminase (PSERT), EC 2.6.1.52
   3-phosphonatooxypyruvate(3-) + L-glutamate → 2-Oxoglutarate + O-Phospho-L-serine  (cytosol)
   Genes: 1105236.3.1947_2.peg
   Rhea 14332; KEGG R04173; MetaNetX MNXR103225

17. Phosphoserine Phosphatase (L-Serine) (PSP_L), EC 3.1.3.3
   Water + O-Phospho-L-serine → hydrogenphosphate + L-serine  (cytosol)
   Genes: 1105236.3.1504_4.peg
   Rhea 21211; KEGG R00582; MetaNetX MNXR103260

Genes: SAG0192_RS116110, WP_000262522.1, 1105236.3.1062_2.peg, 1105236.3.948.peg, SAG0192_RS118825, SAG0192_RS118820, QOR44_RS07990, WP_000686116.1, SAG0192_RS118690, 1105236.3.1043.peg, SAG0192_RS112520, 1105236.3.998.peg, 1105236.3.999_6.peg, 1105236.3.1949.peg, 1105236.3.1947_2.peg, 1105236.3.1504_4.peg, 1105236.3.1764.peg, 1105236.3.398.peg